L-tryptophan degradation I (via anthranilate) in an organism or community that the file does not name
Subsystem of Mada106 (Talon-Jost/SynCom), a genome-scale metabolic model of an organism or community that the file does not name. It holds 9 reactions and 2 genes.

1. L-tryptophan:oxygen 2,3-oxidoreductase (decyclizing) (rxn00478_c0), EC 1.13.11.11, 1.13.11.52
   O2 + L-Tryptophan => N-Formylkynurenine  (cytosol)
   Genes: gnl_DSMZ_unitig_0_quiver_consensus_1217103_1216294

2. Formylkynurenine hydrolase (rxn02767_c0), EC 3.7.1.3
   H2O + N-Formylkynurenine => H+ + L-Alanine + Formylanthranilate  (cytosol)
   Genes: gnl_DSMZ_unitig_0_quiver_consensus_1216264_1215068

3. L-Kynurenine hydrolase (rxn00728_c0), EC 3.7.1.3
   H2O + L-Kynurenine => H+ + L-Alanine + Anthranilate  (cytosol)
   Genes: gnl_DSMZ_unitig_0_quiver_consensus_1216264_1215068

4. 3-Hydroxy-L-kynurenine hydrolase (rxn01930_c0), EC 3.7.1.3
   H2O + 3-Hydroxy-L-kynurenine => H+ + L-Alanine + 3-Hydroxyanthranilate  (cytosol)
   Genes: gnl_DSMZ_unitig_0_quiver_consensus_1216264_1215068

5. 5-hydroxy-L-tryptophan:oxygen 2,3-dioxygenase (indole-decyclizing) (rxn01949_c0), EC 1.13.11.11, 1.13.11.52
   O2 + 5-Hydroxy-L-tryptophan => 5-Hydroxy-N-formylkynurenine  (cytosol)
   Genes: gnl_DSMZ_unitig_0_quiver_consensus_1217103_1216294

6. 5-hydroxytryptamine:oxygen 2,3-dioxygenase (indole-decyclizing) (rxn02082_c0), EC 1.13.11.11, 1.13.11.52
   O2 + Serotonin => Formyl-5-hydroxykynurenamine  (cytosol)
   Genes: gnl_DSMZ_unitig_0_quiver_consensus_1217103_1216294

7. melatonin:oxygen 2,3-dioxygenase (indole-decyclizing) (rxn02592_c0), EC 1.13.11.11, 1.13.11.52
   O2 + Melatonin => Formyl-N-acetyl-5-methoxykynurenamine  (cytosol)
   Genes: gnl_DSMZ_unitig_0_quiver_consensus_1217103_1216294

8. D-tryptophan:oxygen 2,3-oxidoreductase (decyclizing) (rxn05090_c0), EC 1.13.11.11, 1.13.11.52
   O2 + D-Tryptophan => N-Formyl-D-kynurenine  (cytosol)
   Genes: gnl_DSMZ_unitig_0_quiver_consensus_1217103_1216294

9. Kynureninase (rxn13182_c0), EC 3.7.1.3
   H2O + 3-Hydroxykynurenine => H+ + L-Alanine + 3-Hydroxyanthranilate  (cytosol)
   Genes: gnl_DSMZ_unitig_0_quiver_consensus_1216264_1215068

Genes: gnl_DSMZ_unitig_0_quiver_consensus_1217103_1216294, gnl_DSMZ_unitig_0_quiver_consensus_1216264_1215068